Model Exported from COBRA Toolbox (emilpaulitz/PCM): MetaCyc:glycolysis IV
Organism: an organism or community that the file does not name
27 reactions and 16 genes.

reaction | equation | compartment | EC | gene rule | PMID
PyrK_h_EXP_1: Pyr kinase | Adenosine 5-diphosphate + Phosphoenolpyruvate + H+, proton + 0.00453756 prot_G00094 + 0.00471312 prot_G00940 => Adenosine 5-triphosphate + Pyruvate | chloroplast | 2.7.1.40 | ATTaz_0_1G38560 and ATTaz_0_3G32170 | -
R00756_EXP_1: ATP:D-fructose-6-phosphate 1-phosphotransferase | Adenosine 5-triphosphate + H+, proton + D-Fructose 6-phosphate + 0.226403 prot_G00466 => Adenosine 5-diphosphate + Fructose 1,6-bisphosphate | chloroplast | 2.7.1.11 | ATTaz_0_2G22220 | -
PyrK_h_EXP_2: Pyr kinase | Adenosine 5-diphosphate + Phosphoenolpyruvate + H+, proton + 0.00471312 prot_G00940 + 0.00459929 prot_G01487 => Adenosine 5-triphosphate + Pyruvate | chloroplast | 2.7.1.40 | ATTaz_0_3G32170 and ATTaz_0_5G51610 | -
R00756_EXP_2: ATP:D-fructose-6-phosphate 1-phosphotransferase | Adenosine 5-triphosphate + H+, proton + D-Fructose 6-phosphate + 0.226648 prot_G01503 => Adenosine 5-diphosphate + Fructose 1,6-bisphosphate | chloroplast | 2.7.1.11 | ATTaz_0_5G60010 | -
R01512_REV_EXP_1: ATP:3-phospho-D-glycerate 1-phosphotransferase (reversible) | Adenosine 5-diphosphate + 3-Phospho-D-glyceroyl phosphate + 0.00425972 prot_G00316 => Adenosine 5-triphosphate + 3-Phosphoglycerate | chloroplast | 2.7.2.3 | ATTaz_0_1G50050 | -
R01512_EXP_1: ATP:3-phospho-D-glycerate 1-phosphotransferase | Adenosine 5-triphosphate + 3-Phosphoglycerate + 0.132418 prot_G00316 => Adenosine 5-diphosphate + 3-Phospho-D-glyceroyl phosphate | chloroplast | 2.7.2.3 | ATTaz_0_1G50050 | -
R01512_REV_EXP_2: ATP:3-phospho-D-glycerate 1-phosphotransferase (reversible) | Adenosine 5-diphosphate + 3-Phospho-D-glyceroyl phosphate + 0.00436922 prot_G00883 => Adenosine 5-triphosphate + 3-Phosphoglycerate | chloroplast | 2.7.2.3 | ATTaz_0_3G21760 | -
R01512_EXP_2: ATP:3-phospho-D-glycerate 1-phosphotransferase | Adenosine 5-triphosphate + 3-Phosphoglycerate + 0.135823 prot_G00883 => Adenosine 5-diphosphate + 3-Phospho-D-glyceroyl phosphate | chloroplast | 2.7.2.3 | ATTaz_0_3G21760 | -
R01061_REV_EXP_1: D-glyceraldehyde-3-phosphate:NAD+ oxidoreductase (phosphorylating) (reversible) | NADH + H+, proton + 3-Phospho-D-glyceroyl phosphate + 0.140667 prot_G00033 => Orthophosphate + Glyceraldehyde 3-phosphate + NAD+ | chloroplast | 1.2.1.12, 1.2.1.59 | ATTaz_0_1G24780 | -
R01015: D-glyceraldehyde-3-phosphate aldose-ketose-isomerase | Glyceraldehyde 3-phosphate + 0.00227774 prot_G00487 => glycerone phosphate | chloroplast | 5.3.1.1 | ATTaz_0_2G21080 | -
R01015_REV: D-glyceraldehyde-3-phosphate aldose-ketose-isomerase (reversible) | glycerone phosphate + 0.00711163 prot_G00487 => Glyceraldehyde 3-phosphate | chloroplast | 5.3.1.1 | ATTaz_0_2G21080 | -
R01058: D-glyceraldehyde 3-phosphate:NADP+ oxidoreductase | H2O, water + NADP+ + Glyceraldehyde 3-phosphate + 0.446751 prot_standard => NADPH + 2 H+, proton + 3-Phosphoglycerate | chloroplast | 1.2.1.9, 1.2.1.90 | - | -
R01061_REV_EXP_2: D-glyceraldehyde-3-phosphate:NAD+ oxidoreductase (phosphorylating) (reversible) | NADH + H+, proton + 3-Phospho-D-glyceroyl phosphate + 0.140475 prot_G00255 => Orthophosphate + Glyceraldehyde 3-phosphate + NAD+ | chloroplast | 1.2.1.12, 1.2.1.59 | ATTaz_0_1G70600 | -
R01061_EXP_1: D-glyceraldehyde-3-phosphate:NAD+ oxidoreductase (phosphorylating) | Orthophosphate + Glyceraldehyde 3-phosphate + NAD+ + 0.0862292 prot_G00033 => NADH + H+, proton + 3-Phospho-D-glyceroyl phosphate | chloroplast | 1.2.1.12, 1.2.1.59 | ATTaz_0_1G24780 | -
R01068_REV_EXP_1: D-fructose-1,6-bisphosphate D-glyceraldehyde-3-phosphate-lyase (glycerone-phosphate-forming) (reversible) | 4 H+, proton + glycerone phosphate + Glyceraldehyde 3-phosphate + 1.22417 prot_G00495 => Fructose 1,6-bisphosphate | chloroplast | 4.1.2.13 | ATTaz_0_2G10170 | -
R01068_EXP_1: D-fructose-1,6-bisphosphate D-glyceraldehyde-3-phosphate-lyase (glycerone-phosphate-forming) | Fructose 1,6-bisphosphate + 0.151835 prot_G00495 => 4 H+, proton + glycerone phosphate + Glyceraldehyde 3-phosphate | chloroplast | 4.1.2.13 | ATTaz_0_2G10170 | -
R01068_REV_EXP_2: D-fructose-1,6-bisphosphate D-glyceraldehyde-3-phosphate-lyase (glycerone-phosphate-forming) (reversible) | 4 H+, proton + glycerone phosphate + Glyceraldehyde 3-phosphate + 1.24118 prot_G00479 => Fructose 1,6-bisphosphate | chloroplast | 4.1.2.13 | ATTaz_0_2G21240 | -
R01068_EXP_2: D-fructose-1,6-bisphosphate D-glyceraldehyde-3-phosphate-lyase (glycerone-phosphate-forming) | Fructose 1,6-bisphosphate + 0.153945 prot_G00479 => 4 H+, proton + glycerone phosphate + Glyceraldehyde 3-phosphate | chloroplast | 4.1.2.13 | ATTaz_0_2G21240 | -
R01068_REV_EXP_3: D-fructose-1,6-bisphosphate D-glyceraldehyde-3-phosphate-lyase (glycerone-phosphate-forming) (reversible) | 4 H+, proton + glycerone phosphate + Glyceraldehyde 3-phosphate + 1.24274 prot_G01180 => Fructose 1,6-bisphosphate | chloroplast | 4.1.2.13 | ATTaz_0_4G45970 | -
R01068_EXP_3: D-fructose-1,6-bisphosphate D-glyceraldehyde-3-phosphate-lyase (glycerone-phosphate-forming) | Fructose 1,6-bisphosphate + 0.154139 prot_G01180 => 4 H+, proton + glycerone phosphate + Glyceraldehyde 3-phosphate | chloroplast | 4.1.2.13 | ATTaz_0_4G45970 | -
R01061_EXP_2: D-glyceraldehyde-3-phosphate:NAD+ oxidoreductase (phosphorylating) | Orthophosphate + Glyceraldehyde 3-phosphate + NAD+ + 0.0861111 prot_G00255 => NADH + H+, proton + 3-Phospho-D-glyceroyl phosphate | chloroplast | 1.2.1.12, 1.2.1.59 | ATTaz_0_1G70600 | -
R01518_REV_EXP_1: D-phosphoglycerate 2,3-phosphomutase (reversible) | 3-Phosphoglycerate + 0.0163716 prot_G00267 => 2-Phosphoglycerate | chloroplast | 5.4.2.11, 5.4.2.12 | ATTaz_0_1G30250 | -
R00658: 2-phospho-D-glycerate hydro-lyase (phosphoenolpyruvate-forming) | 2-Phosphoglycerate + 0.0518152 prot_G00048 => H2O, water + Phosphoenolpyruvate | chloroplast | 4.2.1.11 | ATTaz_0_1G65350 | -
R00658_REV: 2-phospho-D-glycerate hydro-lyase (phosphoenolpyruvate-forming) (reversible) | H2O, water + Phosphoenolpyruvate + 0.349795 prot_G00048 => 2-Phosphoglycerate | chloroplast | 4.2.1.11 | ATTaz_0_1G65350 | -
R01518_EXP_1: D-phosphoglycerate 2,3-phosphomutase | 2-Phosphoglycerate + 0.00271155 prot_G00267 => 3-Phosphoglycerate | chloroplast | 5.4.2.11, 5.4.2.12 | ATTaz_0_1G30250 | -
R01518_REV_EXP_2: D-phosphoglycerate 2,3-phosphomutase (reversible) | 3-Phosphoglycerate + 0.016358 prot_G00078 => 2-Phosphoglycerate | chloroplast | 5.4.2.11, 5.4.2.12 | ATTaz_0_1G69180 | -
R01518_EXP_2: D-phosphoglycerate 2,3-phosphomutase | 2-Phosphoglycerate + 0.00270929 prot_G00078 => 3-Phosphoglycerate | chloroplast | 5.4.2.11, 5.4.2.12 | ATTaz_0_1G69180 | -